One subsystem of LPL_RA8 (Devlin-Moyer/macaw), a genome-scale metabolic model of Lactiplantibacillus plantarum WCFS1: 3 reactions and 3 genes.

1. 2-aminoethylphosphonate aminotransferase, EC 2.6.1.37
   (2-aminoethyl)phosphonate + pyruvate <-> phosphonoacetaldehyde + L-alanine  (system)
   Genes: lp_0710

2. phosphonoacetaldehyde hydrolase, EC 3.11.1.1
   phosphonoacetaldehyde + H2O <-> acetaldehyde + H+ + phosphate  (system)
   Genes: lp_0711

3. acetaldehyde dehydrogenase;acetaldehyde dehydrogenase (acetylating);acylating aldehyde dehydrogenase;acetaldehyde dehydrogenase (acylating), EC 1.2.1.10
   acetaldehyde + coenzyme A + NAD+ <-> acetyl-CoA + NADH + H+  (system)
   Genes: lp_3662

Subsystem: 2-aminoethylphosphonate degradation I